Psychrobacter_sp_S23_bc19_testmultiplegenomes (TheMEMOLab/SalmonMicrobialGenomeAtlas_SMGA): Ubiquinone and other terpenoid-quinone biosynthesis
Organism: an organism or community that the file does not name
19 reactions and 6 genes.

- chorismate => 4-hydroxybenzoate + Pyruvate in the cytosol. Chorismate pyruvate lyase (EC 4.1.3.40), encoded by Psychrobacter_sp._S23_bc19__testmultiplegenomes.RAST.CDS.2448.
- 4-hydroxybenzoate + all-trans-Octaprenyl diphosphate => 3-Octaprenyl-4-hydroxybenzoate + Diphosphate in the cytosol. Hydroxybenzoate octaprenyltransferase (EC 2.5.1.39), encoded by Psychrobacter_sp._S23_bc19__testmultiplegenomes.RAST.CDS.365.
- 3-Octaprenyl-4-hydroxybenzoate + H+ => 2-Octaprenylphenol + CO2 in the cytosol. Octaprenyl-hydroxybenzoate decarboxylase (EC 4.1.1.98), no gene assigned.
- 2-Octaprenylphenol + H+ + NADPH + O2 => 2-Octaprenyl-6-hydroxyphenol + H2O + NADP+ in the cytosol. R04987, encoded by Psychrobacter_sp._S23_bc19__testmultiplegenomes.RAST.CDS.2111.
- 2-Octaprenyl-6-hydroxyphenol + S-Adenosyl-L-methionine => 2-Octaprenyl-6-methoxyphenol + S-Adenosyl-L-homocysteine + H+ in the cytosol. 2-octaprenyl-6-hydroxyphenol methylase (EC 2.1.1.222), encoded by Psychrobacter_sp._S23_bc19__testmultiplegenomes.RAST.CDS.2686 or Psychrobacter_sp._S23_bc19__testmultiplegenomes.RAST.CDS.2686.
- 2-Octaprenyl-6-methoxyphenol + 2 ATP + 3 H2O + NAD+ => 2-Octaprenyl-6-methoxy-1,4-benzoquinol + 2 ADP + 3 H+ + NADH + 2 phosphate in the cytosol. 2-octaprenyl-6-methoxyphenol hydroxylase (anaerobic), no gene assigned.
- 2-Octaprenyl-6-methoxy-1,4-benzoquinol + S-Adenosyl-L-methionine => 2-Octaprenyl-3-methyl-6-methoxy- 1,4-benzoquinol + S-Adenosyl-L-homocysteine + H+ in the cytosol. 2-Octaprenyl-6-methoxy-benzoquinol methylase (EC 2.1.1.201), encoded by Psychrobacter_sp._S23_bc19__testmultiplegenomes.RAST.CDS.1853.
- 2-Octaprenyl-3-methyl-6-methoxy- 1,4-benzoquinol + 2 ATP + 3 H2O + NAD+ => 2-Octaprenyl-3-methyl-5-hydroxy-6-methoxy-1,4-benzoquinol + 2 ADP + 3 H+ + NADH + 2 phosphate in the cytosol. 2-Octaprenyl-3-methyl-6-methoxy-1,4-benzoquinol hydroxylase (anaerobic), no gene assigned.
- 2-Octaprenyl-3-methyl-5-hydroxy-6-methoxy-1,4-benzoquinol + S-Adenosyl-L-methionine => S-Adenosyl-L-homocysteine + H+ + Ubiquinol-8 in the cytosol. 3-Dimethylubiquinonol 3-methyltransferase (EC 2.1.1.64), encoded by Psychrobacter_sp._S23_bc19__testmultiplegenomes.RAST.CDS.2686.
- S-Adenosyl-L-methionine + 2-Octaprenyl-3-methyl-5-hydroxy-6-methoxy-1,4-benzoquinone <=> S-Adenosyl-L-homocysteine + Ubiquinone-8 in the cytosol. 3-demethylubiquinone-9 3-o-methyltransferase, encoded by Psychrobacter_sp._S23_bc19__testmultiplegenomes.RAST.CDS.2686 or Psychrobacter_sp._S23_bc19__testmultiplegenomes.RAST.CDS.2686.
- 2-Octaprenyl-6-methoxyphenol + NADPH + O2 => 2-Octaprenyl-6-methoxy-1,4-benzoquinone + H2O + H+ + NADP+ in the cytosol. rxn03396, encoded by Psychrobacter_sp._S23_bc19__testmultiplegenomes.RAST.CDS.2112.
- 2-Octaprenylphenol + 2 ATP + 3 H2O + NAD+ => 2-Octaprenyl-6-hydroxyphenol + 2 ADP + 3 H+ + NADH + 2 phosphate in the cytosol. 2-Octaprenylphenol hydroxylase (anaerobic), no gene assigned.
- 2-Oxoglutarate + H+ + Isochorismate <=> 2-Succinyl-6-hydroxy-2,4-cyclohexadiene-1-carboxylate + CO2 + Pyruvate in the cytosol. 2 succinyl 6 hydroxy 2 4 cyclohexadiene 1 carboxylate synthase, no gene assigned.
- 2-Succinyl-6-hydroxy-2,4-cyclohexadiene-1-carboxylate => H2O + o-Succinylbenzoate in the cytosol. O-succinylbenzoate-CoA synthase (EC 4.2.1.113), no gene assigned.
- ATP + CoA + o-Succinylbenzoate => AMP + Diphosphate + O-Succinylbenzoyl-CoA in the cytosol. o-succinylbenzoate-CoA ligase (EC 6.2.1.26), no gene assigned.
- O-Succinylbenzoyl-CoA => CoA + 1,4-Dihydroxy-2-naphthoate in the cytosol. naphthoate synthase (EC 4.1.3.36), no gene assigned.
- 1,4-Dihydroxy-2-naphthoate + H+ + all-trans-Octaprenyl diphosphate => 2-Demethylmenaquinol 8 + CO2 + Diphosphate in the cytosol. 1,4-dihydroxy-2-naphthoate octaprenyltransferase (EC 2.5.1.74), no gene assigned.
- 2-Demethylmenaquinol 8 + S-Adenosyl-L-methionine => S-Adenosyl-L-homocysteine + H+ + Menaquinol 8 in the cytosol. S-adenosylmethione:2-demthylmenaquinole methyltransferase (menaquinone 8) (EC 2.1.1.163), no gene assigned.
- chorismate <=> Isochorismate in the cytosol. isochorismate synthase (EC 5.4.4.2), no gene assigned.

Genes: Psychrobacter_sp._S23_bc19__testmultiplegenomes.RAST.CDS.2448, Psychrobacter_sp._S23_bc19__testmultiplegenomes.RAST.CDS.2686, Psychrobacter_sp._S23_bc19__testmultiplegenomes.RAST.CDS.365, Psychrobacter_sp._S23_bc19__testmultiplegenomes.RAST.CDS.2111, Psychrobacter_sp._S23_bc19__testmultiplegenomes.RAST.CDS.1853, Psychrobacter_sp._S23_bc19__testmultiplegenomes.RAST.CDS.2112